RECON1 (zakandrewking/Theseus): Purine Catabolism
Organism: Homo sapiens
11 reactions and 6 genes.

1. Adenosine deaminase, EC 3.5.4.4
   Adenosine + H+ + H2O => Inosine + Ammonium  (cytosol)
   Genes: ADA

2. purine-nucleoside phosphorylase (Inosine), EC 2.4.2.1, 2.4.2.15
   Inosine + Phosphate <=> Hypoxanthine + alpha-D-Ribose 1-phosphate  (cytosol)
   Genes: PNP

3. purine-nucleoside phosphorylase (Deoxyinosine), EC 2.4.2.1, 2.4.2.4
   Deoxyinosine + Phosphate <=> 2-Deoxy-D-ribose 1-phosphate + Hypoxanthine  (cytosol)
   Genes: PNP

4. purine-nucleoside phosphorylase (Deoxyadenosine), EC 2.4.2.1
   Deoxyadenosine + Phosphate <=> 2-Deoxy-D-ribose 1-phosphate + Adenine  (cytosol)
   Genes: PNP

5. purine-nucleoside phosphorylase (Deoxyguanosine), EC 2.4.2.1, 2.4.2.4
   Deoxyguanosine + Phosphate <=> 2-Deoxy-D-ribose 1-phosphate + Guanine  (cytosol)
   Genes: PNP

6. guanine deaminase, EC 3.5.4.3
   Guanine + H+ + H2O => Ammonium + Xanthine  (cytosol)
   Genes: GDA

7. purine-nucleoside phosphorylase (Guanosine), EC 2.4.2.1, 2.4.2.15
   Guanosine + Phosphate <=> Guanine + alpha-D-Ribose 1-phosphate  (cytosol)
   Genes: PNP

8. 5'-nucleotidase (IMP), EC 3.1.3.5, 3.1.3.99
   H2O + IMP => Inosine + Phosphate  (cytosol)
   Genes: NT5C2 or NT5C1B or NT5C1B

9. xanthine oxidase, EC 1.17.3.2
   H2O + Hypoxanthine + O2 => Hydrogen peroxide + Xanthine  (peroxisome)
   Genes: XDH

10. xanthine dehydrogenase, peroxisomal, EC 1.17.1.4
   H2O + NAD+ + Xanthine => H+ + NADH + Urate  (peroxisome)
   Genes: XDH

11. xanthine  oxidase,peroxisomal, EC 1.17.3.2
   H2O + O2 + Xanthine => Hydrogen peroxide + Urate  (peroxisome)
   Genes: XDH